Lactobacillus backii strain TMW 1.2002 (Tjmoutinho/Lactobacillus): Riboflavin metabolism
Organism: Loigolactobacillus backii
8 reactions and 5 genes.
The model file names no subsystems; reactions are grouped by the subsystem or pathway that their identifiers have in BiGG, VMH, KEGG or MetaCyc, so a group may be only a fragment of its pathway.

1. D-ribulose 5-phosphate formate-lyase (L-3,4-dihydroxybutan-2-one 4-phosphate-forming) (rxn05040_c), EC 4.1.99.12
   D-Ribulose5-phosphate -> Formate + H+ + 3-4-dihydroxy-2-butanone4-phosphate  (cytosol)
   Genes: 375175_._23_._peg_._389 and 375175_._23_._peg_._389

2. 5-amino-6-(D-ribitylamino)uracil butanedionetransferase (rxn03080_c), EC 2.5.1.78
   4--1-D-Ribitylamino-5-aminouracil + 3-4-dihydroxy-2-butanone4-phosphate <-> 2 H2O + Phosphate + H+ + 6-7-Dimethyl-8--1-D-ribityllumazine  (cytosol)
   Genes: 375175_._23_._peg_._390

3. 6,7-Dimethyl-8-(1-D-ribityl)lumazine:6,7-dimethyl-8-(1-D-ribityl)lumazine 2,3-butanediyltransferase (rxn00048_c), EC 2.5.1.9
   H+ + 2 6-7-Dimethyl-8--1-D-ribityllumazine -> Riboflavin + 4--1-D-Ribitylamino-5-aminouracil  (cytosol)
   Genes: 375175_._23_._peg_._388

4. ATP:riboflavin 5'-phosphotransferase (rxn00392_c), EC 2.7.1.26
   ATP + Riboflavin <-> ADP + FMN + H+  (cytosol)
   Genes: 375175_._23_._peg_._1778 and 375175_._23_._peg_._1778

5. ATP:FMN adenylyltransferase (rxn00122_c), EC 2.7.7.2
   ATP + FMN -> PPi + FAD  (cytosol)
   Genes: 375175_._23_._peg_._1778 and 375175_._23_._peg_._1778

6. GTP 7,8-8,9-dihydrolase (diphosphate-forming) (rxn00300_c), EC 3.5.4.25
   3 H2O + GTP -> PPi + Formate + 3 H+ + 2,5-Diamino-6-(5'-phosphoribosylamino)-4-pyrimidineone  (cytosol)
   Genes: 375175_._23_._peg_._389

7. 2,5-Diamino-6-hydroxy-4-(5-phosphoribosylamino)-pyrimidine 2-aminohydrolase (rxn02475_c), EC 3.5.4.26
   H2O + H+ + 2,5-Diamino-6-(5'-phosphoribosylamino)-4-pyrimidineone -> NH3 + 5-Amino-6--5-phosphoribosylaminouracil  (cytosol)
   Genes: 375175_._23_._peg_._387 and 375175_._23_._peg_._387

8. 5-amino-6-(5-phosphoribitylamino)uracil:NADP+ 1'-oxidoreductase (rxn02474_c), EC 1.1.1.193
   NADP + 5-Amino-6--5-phosphoribitylaminouracil <-> NADPH + H+ + 5-Amino-6--5-phosphoribosylaminouracil  (cytosol)
   Genes: 375175_._23_._peg_._387 or 375175_._23_._peg_._387

Genes: 375175_._23_._peg_._389, 375175_._23_._peg_._1778, 375175_._23_._peg_._390, 375175_._23_._peg_._388, 375175_._23_._peg_._387